Tyrosine metabolism in Saccharomyces cerevisiae S288C
Subsystem of The Consensus Genome-Scale Metabolic Model of Yeast (hongzhonglu/digital_cell_course), a genome-scale metabolic model of Saccharomyces cerevisiae S288C. It holds 9 reactions and 7 genes.

reaction | equation | compartment | EC | gene rule | PMID
r_0186: aldehyde dehydrogenase (tryptophol, NAD) | H+ + indol-3-ylacetaldehyde + NADH -> NAD + tryptophol | cytoplasm | 1.1.1.-, 1.1.1.1, 1.1.1.284 | ADH5 or SFA1 or ADH1 | 12702265
r_0187: aldehyde dehydrogenase (tryptophol, NAD) | H+ + indol-3-ylacetaldehyde + NADH -> NAD + tryptophol | mitochondrion | 1.1.1.1 | ADH4 or ADH3 | 12499363
r_1063: tyrosine transaminase | 3-(4-hydroxyphenyl)pyruvate + L-glutamate <-> 2-oxoglutarate + L-tyrosine | cytoplasm | 2.6.1.39, 2.6.1.57 | ARO8 | 9491082, 9491083
r_1065: tyrosine transaminase | 3-(4-hydroxyphenyl)pyruvate + L-glutamate -> 2-oxoglutarate + L-tyrosine | peroxisome | 2.6.1.1 | AAT2 | -
r_4368: acid phosphatase / phosphotransferase | H2O + O(4)-phospho-L-tyrosine -> L-tyrosine + phosphate | cytoplasm | - | - | -
r_4485: 4-Hydroxyphenylpyruvate:oxygen oxidoreductase (hydroxylating,decarboxylating) | 3-(4-hydroxyphenyl)pyruvate + oxygen -> CO2 + homogentisate | cytoplasm | 1.13.11.27 | - | -
r_4486: Homogentisate:oxygen 1,2-oxidoreductase (decyclizing) | oxygen + homogentisate -> H+ + 4-maleylacetoacetate | cytoplasm | 1.13.11.5 | - | -
r_4487: 4-Maleylacetoacetate cis-trans-isomerase | 4-maleylacetoacetate -> 4-fumarylacetoacetate | cytoplasm | 5.2.1.2 | - | -
r_4488: 4-fumarylacetoacetate fumarylhydrolase | H2O + 4-fumarylacetoacetate -> fumarate + H+ + acetoacetate | cytoplasm | 3.7.1.2 | - | -

Genes: ADH5, SFA1, ADH1, ADH4, ADH3, ARO8, AAT2